One subsystem of SRR9275225.asm1 (Gibbons-Lab/2021_microbiome_course_data), a genome-scale metabolic model of an organism or community that the file does not name: 7 reactions and 12 genes.
The model file names no subsystems; reactions are grouped by the subsystem or pathway that their identifiers have in BiGG, VMH, KEGG or MetaCyc, so a group may be only a fragment of its pathway.

reaction | equation | compartment | EC | gene rule | PMID
Alanine racemase | L-Alanine ⇌ D-Alanine | cytosol | 5.1.1.1 | k141_36_78 or k141_61_5 | -
L-alanine transaminase | 2-Oxoglutarate + L-Alanine ⇌ L-Glutamate + Pyruvate | cytosol | 2.6.1.2 | k141_11_40 or k141_16_50 or k141_23_20 or k141_32_49 | -
Aspartate transaminase | 2-Oxoglutarate + L-Aspartate ⇌ L-Glutamate + Oxaloacetate | cytosol | 2.6.1.1 | k141_11_40 or k141_16_50 or k141_23_20 or k141_71_54 or k141_75_34 | -
L-asparaginase | L-Asparagine + H2O → L-Aspartate + Ammonium | cytosol | 3.5.1.1, 3.5.1.38, 3.5.5.4 | k141_38_106 or k141_61_13 | -
Asparagine synthase (glutamine-hydrolysing) | L-Aspartate + ATP + L-Glutamine + H2O → AMP + L-Asparagine + L-Glutamate + H+ + Diphosphate | cytosol | 6.3.5.4 | k141_38_106 | -
L-aspartate oxidase | L-Aspartate + H2O + O2 → Hydrogen peroxide + Ammonium + Oxaloacetate | cytosol | 1.4.3.16, 1.4.3.2 | k141_72_106 | -
L-aspartase | L-Aspartate → Fumarate + Ammonium | cytosol | 4.3.1.1 | k141_68_12 | -

Subsystem: Alanine and Aspartate Metabolism